One subsystem of AGORA2 Lactobacillus acidophilus La 14, a genome-scale metabolic model of Lactobacillus acidophilus La 14, version 2.01: 6 reactions and 3 genes.
Reactions are grouped by the subsystem they have in other AGORA2 strains.

1. Isoleucine Transaminase, EC 2.6.1.42
   2-Oxoglutarate + L-isoleucine <-> 3-methyl-2-oxopentanoate + L-glutamate  (cytoplasm)
   Genes: 1314884.3.1284_18.peg
   Rhea 24804; KEGG R02199; MetaNetX MNXR96228

2. 2-oxoisovalerate dehydrogenase (acylating; 3-methyl-2-oxopentanoate), EC 1.2.1.25
   3-methyl-2-oxopentanoate + Coenzyme A + Nicotinamide adenine dinucleotide -> 2-methylbutanoyl-CoA(4-) + Carbon dioxide + Nicotinamide adenine dinucleotide - reduced  (cytoplasm)
   MetaNetX MNXR79602

3. Leucine Transaminase, EC 2.6.1.42, 2.6.1.6, 2.6.1.67
   2-Oxoglutarate + L-leucine <-> 4-methyl-2-oxopentanoate + L-glutamate  (cytoplasm)
   Genes: 1314884.3.1284_18.peg
   Rhea 18324; KEGG R01090; MetaNetX MNXR96229

4. 2-oxoisovalerate dehydrogenase (acylating; 4-methyl-2-oxopentaoate), EC 1.2.1.25
   4-methyl-2-oxopentanoate + Coenzyme A + Nicotinamide adenine dinucleotide <-> Carbon dioxide + Isovaleryl-CoA + Nicotinamide adenine dinucleotide - reduced  (cytoplasm)
   MetaNetX MNXR3955

5. Valine Transaminase, EC 2.6.1.42, 2.6.1.6
   2-Oxoglutarate + L-valine <-> 3-methyl-2-oxobutanoate + L-glutamate  (cytoplasm)
   Genes: 1314884.3.1284_18.peg
   KEGG R01214; MetaNetX MNXR96230

6. 2-Methylacetyl-CoA thiolase, EC 2.3.1.16
   2-methylacetoacetyl-CoA(4-) + Coenzyme A -> Acetyl-CoA + Propanoyl-CoA  (cytoplasm)
   Genes: SO785_RS05500 or LA14_RS03280
   MetaNetX MNXR342

Subsystem: Valine, leucine, and isoleucine metabolism